KBase model GCF_001187595.1: Inorganic Ion Transport and Metabolism
Organism: Anoxybacillus gonensis
7 reactions and 14 genes.
The model file names no subsystems; reactions are grouped by the subsystem or pathway that their identifiers have in BiGG, VMH, KEGG or MetaCyc, so a group may be only a fragment of its pathway.

1. nitrite transport in via proton symport, reversible
   H+ [extracellular space] + Nitrite [extracellular space] <-> H+ [cytosol] + Nitrite [cytosol]
   Genes: (AFK25_RS09550 and AFK25_RS09555) or AFK25_RS07235

2. Cadmium-translocating P-type ATPase, EC 3.6.3.3, 3.6.3.46, 3.A.3.-.-
   H2O [cytosol] + ATP [cytosol] + Cd2+ [cytosol] -> ADP [cytosol] + Phosphate [cytosol] + H+ [cytosol] + Cd2+ [extracellular space]
   Genes: AFK25_RS07820 and AFK25_RS04060 and AFK25_RS08375

3. iron (II) transport via ABC system
   H2O [cytosol] + ATP [cytosol] + Fe2+ [extracellular space] -> ADP [cytosol] + Phosphate [cytosol] + H+ [cytosol] + Fe2+ [cytosol]
   Genes: AFK25_RS01690

4. phosphate-transporting ATPase, EC 3.6.3.27, 3.A.1.7.-, 7.3.2.1
   H2O [cytosol] + ATP [cytosol] + Phosphate [extracellular space] <-> ADP [cytosol] + 2 Phosphate [cytosol] + H+ [cytosol]
   Genes: AFK25_RS10140 and AFK25_RS10135 and AFK25_RS10125 and AFK25_RS10130

5. zinc transport via ABC system, EC 3.A.1.15.-, 7.2.2.s
   H2O [cytosol] + ATP [cytosol] + Zn2+ [extracellular space] -> ADP [cytosol] + Phosphate [cytosol] + Zn2+ [cytosol] + H+ [cytosol]
   Genes: AFK25_RS12180 and AFK25_RS10205 and AFK25_RS10200

6. ATP phosphohydrolase (ferric-ion-transporting), EC 3.6.3.30, 7.2.2.e
   H2O [cytosol] + ATP [cytosol] + fe3 [extracellular space] -> ADP [cytosol] + Phosphate [cytosol] + H+ [cytosol] + fe3 [cytosol]

7. Mercury (Hg+2) ABC transporter
   H2O [cytosol] + ATP [cytosol] + Hg2+ [cytosol] -> ADP [cytosol] + Phosphate [cytosol] + H+ [cytosol] + Hg2+ [extracellular space]
   Genes: AFK25_RS07820 and AFK25_RS04060 and AFK25_RS08375